A KEGG organism pathway
Organism: Haloarcula hispanica ATCC 33960 (Prokaryotes > Archaea > Methanobacteriota > Haloarcula)
Genes are placed on KEGG's reference pathway by orthology. The organism may not use every step.

## Genes
- secD (HAH_0469): preprotein translocase subunit SecD [K03072]
- secF (HAH_0468): preprotein translocase subunit SecF [K03074]
- secY (HAH_2131): preprotein translocase subunit SecY [K03076]
- ftsY (HAH_0385): signal recognition particle receptor [K03110]
- srp54 (HAH_0392): signal recognition 54 kDa protein [K03106; EC 3.6.5.4]
- HAH_1119: twin-arginine translocation protein, TatA/E family subunit [K03116]
- tatC1 (HAH_0133): Sec-independent protein translocase component TatC1 [K03118]
- tatC2 (HAH_0134): Sec-independent protein translocase component TatC2 [K03118]

Name of this pathway: Bacterial secretion system - Haloarcula hispanica ATCC 33960
KEGG pathway hhi03070
Class: Environmental Information Processing > Membrane transport

Gram-negative bacteria secrete a wide range of proteins whose functions include biogenesis of organelles, such as pilli and flagella, nutrient acquisition, virulence, and efflux of drugs and other toxins. Six distinct secretion systems have been shown to mediate protein export through the inner and outer membranes of Gram-negative bacteria. These pathways are highly conserved throughout the Gram-negative bacterial species. In Gram-positive bacteria, secreted proteins are commonly translocated across the single membrane by the Sec pathway or the two-arginine (Tat) pathway.
